One subsystem of AGORA2 Streptococcus mutans 14D, a genome-scale metabolic model of Streptococcus mutans 14D, version 2.01: 19 reactions and 19 genes.

reaction | equation | compartment | EC | gene rule | PMID
acetylglutamate kinase | N-acetyl-L-glutamate(2-) + ATP -> N-acetyl-L-gamma-glutamyl phosphate(3-) + ADP | cytosol | 2.7.2.8 | 857113.3.559_19_1.peg | -
N-acetylornithine carbamoyltransferase | N(2)-acetyl-L-ornithine + Carbamoyl phosphate -> N-Acetyl-L-citrulline + hydrogenphosphate | cytosol | 2.1.3.9 | WP_002292908.1 or SMU92_RS04810 | -
acetylornithine transaminase | N(2)-acetyl-L-ornithine + 2-Oxoglutarate <-> 2-acetamido-5-oxopentanoate + L-glutamate | cytosol | 2.6.1.11 | 857113.3.558_7.peg | -
glutamate 5-kinase | ATP + L-glutamate -> ADP + L-Glutamate 5-phosphate | cytosol | 2.7.2.11 | 857113.3.923.peg | -
Glutamate-5-semialdehyde dehydrogenase, reversible | L-Glutamate 5-phosphate + proton + Nicotinamide adenine dinucleotide phosphate - reduced <-> L-Glutamate 5-semialdehyde + Nicotinamide adenine dinucleotide phosphate + hydrogenphosphate | cytosol | 1.2.1.41 | 857113.3.922.peg | -
Adenosylmethionine Decarboxylase | S-Adenosyl-L-methionine + proton -> S-Adenosylmethioninamine + Carbon dioxide | cytosol | 4.1.1.50 | - | -
amidase | 4-Guanidinobutanamide + Water -> 4-Guanidinobutanoate + Ammonium | cytosol | 3.5.1.4 | SMU92_RS06440 | -
L-Arginine:glycine amidinotransferase | 4-Aminobutanoate + L-arginine <-> 4-Guanidinobutanoate + Ornithine | cytosol | - | SMU92_RS03705 | -
amidase | Water + 2-Phenylacetamide -> Ammonium + phenylacetate | cytosol | 3.5.1.4 | SMU92_RS06440 | -
amidase | Acetamide + Water -> Acetate + Ammonium | cytosol | 3.5.1.4 | SMU92_RS06440 | -
amidase | Acrylamide + Water -> acrylate + Ammonium | cytosol | 3.5.1.4 | SMU92_RS06440 | -
L-Erythro-4-Hydroxyglutamate:2-Oxoglutarate Aminotransferase | 2-Oxoglutarate + erythro-4-hydroxy-L-glutamate(1-) -> 4-hydroxy-2-oxoglutarate(2-) + L-glutamate | cytosol | 2.6.1.1 | SMU92_RS05345 or SMU92_RS08080 or SMU92_RS06875 or WP_002292492.1 | -
gamma-glutamyl-gamma aminobutyric acid dehydrogenase | gamma-glutamyl-gamma-butyraldehyde + Water + Nicotinamide adenine dinucleotide phosphate <-> gamma-glutamyl-gamma aminobutyric acid + 2 proton + Nicotinamide adenine dinucleotide phosphate - reduced | cytosol | 1.2.1.- | WP_002264294.1 or SMU92_RS05690 | -
Gamma-glutamyl-gamma aminobutyric acid dehydrogenase, NAD | gamma-glutamyl-gamma-butyraldehyde + Water + Nicotinamide adenine dinucleotide <-> gamma-glutamyl-gamma aminobutyric acid + 2 proton + Nicotinamide adenine dinucleotide - reduced | cytosol | 1.2.1.- | WP_002264294.1 or SMU92_RS05690 | -
methylthioadenosine nucleosidase | 5-Methylthioadenosine + Water -> 5-Methylthio-D-ribose + Adenine | cytosol | 3.2.2.16 | SMU92_RS00555 and SMU92_RS00555 | -
L-ProlineNADP+ 5-oxidoreductase | Nicotinamide adenine dinucleotide phosphate + L-proline <-> 1-Pyrroline-5-carboxylate + 2 proton + Nicotinamide adenine dinucleotide phosphate - reduced | cytosol | 1.5.1.2 | WP_002263447.1 or SMU92_RS07045 | -
L-ProlineNAD+ 5-Oxidoreductase | Nicotinamide adenine dinucleotide + L-proline -> 1-Pyrroline-5-carboxylate + 2 proton + Nicotinamide adenine dinucleotide - reduced | cytosol | 1.5.1.2, 1.5.99.8 | SMU92_RS07045 or WP_002263447.1 | -
Spermidine:putrescine 4-aminobutyltransferase | Putrescine + Spermidine <-> trimethylenediaminium + Homospermidine | cytosol | - | WP_002265957.1 or SMU92_RS02895 | -
Putrescine:putrescine 4-aminobutyltransferase (ammonia-forming) | 2 Putrescine <-> Homospermidine + Ammonium | cytosol | - | WP_002265957.1 or SMU92_RS02895 | -

Genes: 857113.3.559_19_1.peg, WP_002292908.1, SMU92_RS04810, 857113.3.558_7.peg, SMU92_RS06440, SMU92_RS03705, SMU92_RS05345, SMU92_RS08080, SMU92_RS06875, WP_002292492.1, 857113.3.922.peg, WP_002264294.1, SMU92_RS05690, 857113.3.923.peg, SMU92_RS00555, WP_002263447.1, SMU92_RS07045, WP_002265957.1, SMU92_RS02895

Subsystem: Arginine and proline metabolism